Pathway: Peroxisome - Rhodopseudomonas palustris CGA009
KEGG pathway rpa04146
Organism: Rhodopseudomonas palustris CGA009 (Prokaryotes > Bacteria > Alphaproteobacteria > Rhodopseudomonas)
Derived from the reference map by orthology, which does not show that the pathway is active here.
Class: Cellular Processes > Transport and catabolism

[Genes]
- TX73_024270: CaiB/BaiF CoA-transferase family protein [K01796; EC 5.1.99.4]
- TX73_002405: AMP-binding protein [K01897; EC 6.2.1.3]
- TX73_006335: AMP-binding protein [K01897; EC 6.2.1.3]
- TX73_007445: AMP-binding protein [K01897; EC 6.2.1.3]
- TX73_009080: acyl-CoA synthetase [K01897; EC 6.2.1.3]
- TX73_011050: AMP-binding protein [K01897; EC 6.2.1.3]
- TX73_017055: long-chain fatty acid--CoA ligase [K01897; EC 6.2.1.3]
- TX73_017935: AMP-binding protein [K01897; EC 6.2.1.3]
- pimA (TX73_019250): dicarboxylate--CoA ligase PimA [K01897; EC 6.2.1.3]
- TX73_020940: long-chain fatty acid--CoA ligase [K01897; EC 6.2.1.3]
- TX73_022105: long-chain fatty acid--CoA ligase [K01897; EC 6.2.1.3]
- TX73_025065: AMP-binding protein [K01897; EC 6.2.1.3]
- nudC (TX73_003170): NAD(+) diphosphatase [K03426; EC 3.6.1.22]
- TX73_002900: malonyl-CoA decarboxylase [K01578; EC 4.1.1.9]
- TX73_006475: FAD-binding oxidoreductase [K00803; EC 2.5.1.26]
- TX73_004070: aminotransferase class V-fold PLP-dependent enzyme [K00830; EC 2.6.1.44, 2.6.1.45, 2.6.1.51]
- TX73_019855: NADP-dependent isocitrate dehydrogenase [K00031; EC 1.1.1.42]
- TX73_013125: hydroxymethylglutaryl-CoA lyase [K01640; EC 4.1.3.4]
- TX73_017115: catalase [K03781; EC 1.11.1.6]
- TX73_001165: superoxide dismutase family protein [K04565; EC 1.15.1.1]
- TX73_008710: superoxide dismutase [K04564; EC 1.15.1.1]
